# Microbial metabolism in diverse environments - Photobacterium atrarenae (part 2 of 2)
KEGG pathway pate01120
Organism: Photobacterium atrarenae (Prokaryotes > Bacteria > other Gammaproteobacteria > Photobacterium)
Genes are placed on KEGG's reference pathway by orthology. The organism may not use every step.
Only part of this genome's gene assignments is listed here.

[Further reactions]
- 3-(Methylthio)propanoate <=> 3-(Methylthio)propanoyl-CoA. ATP + 3-(Methylthio)propanoate + CoA <=> AMP + Diphosphate + 3-(Methylthio)propanoyl-CoA (R10820, EC 6.2.1.44). Catalysed by 3-(methylthio)propionyl---CoA ligase: NNL38_20350.
- Thiosulfate <=> Tetrathionate. 2 Thiosulfate + 2 Ferricytochrome c <=> Tetrathionate + 2 Ferrocytochrome c (R00029, EC 1.8.2.2). Catalysed by thiosulfate dehydrogenase: NNL38_21420.
- Acetaldehyde <=> Acetate. Acetaldehyde + NAD+ + H2O <=> Acetate + NADH + H+ (R00710, EC 1.2.1.3). Catalysed by aldehyde dehydrogenase (NAD+): NNL38_08125.
- Glycolaldehyde <=> Glycolate. Glycolaldehyde + NAD+ + H2O <=> Glycolate + NADH + H+ (R01333, EC 1.2.1.21). Catalysed by lactaldehyde dehydrogenase / glycolaldehyde dehydrogenase: aldA (NNL38_18090).
- Glycolate <=> Glyoxylate. Glycolate + NAD+ <=> Glyoxylate + NADH + H+ (R00717, EC 1.1.1.29). Catalysed by glycerate dehydrogenase: NNL38_14120.
- Fumarate + Acetoacetate <=> 4-Fumarylacetoacetate. Acetoacetate + Fumarate <=> 4-Fumarylacetoacetate + H2O (R01364, EC 3.7.1.2). Catalysed by fumarylacetoacetate (FAA) hydrolase: NNL38_17515.
- (S)-Malate <=> Glyoxylate. (S)-Malate + CoA <=> Acetyl-CoA + H2O + Glyoxylate (R00472, EC 2.3.3.9). Catalysed by malate synthase: aceB (NNL38_12615), aceB (NNL38_21950).
- Pyruvate <=> Phosphoenolpyruvate. ATP + Pyruvate <=> ADP + Phosphoenolpyruvate (R00200, EC 2.7.1.40). Catalysed by pyruvate kinase: pyk (NNL38_05435), pykF (NNL38_14020).
- Phosphonoacetaldehyde <=> Acetaldehyde. Phosphonoacetaldehyde + H2O <=> Acetaldehyde + Orthophosphate (R00747, EC 3.11.1.1). Catalysed by phosphonoacetaldehyde hydrolase: NNL38_08955.
- Pyruvate <=> Acetyl-CoA. Pyruvate + CoA + NAD+ <=> Acetyl-CoA + CO2 + NADH + H+ (R00209, EC 1.2.1.104). Catalysed by pyruvate dehydrogenase E1 component: aceE (NNL38_01900); dihydrolipoyl dehydrogenase: NNL38_01065, lpdA (NNL38_01910); pyruvate dehydrogenase E2 component (dihydrolipoyllysine-residue acetyltransferase): aceF (NNL38_01905).
- Pyruvate <=> Acetyl-CoA. Acetyl-CoA + Formate <=> CoA + Pyruvate (R00212, EC 2.3.1.54). Catalysed by formate C-acetyltransferase: pflB (NNL38_03870).
- Succinate semialdehyde <=> Succinate. Succinate semialdehyde + NAD+ + H2O <=> Succinate + NADH + H+ (R00713, EC 1.2.1.16). Catalysed by succinate-semialdehyde dehydrogenase / glutarate-semialdehyde dehydrogenase: NNL38_16270, NNL38_20670.
- Succinate semialdehyde <=> Succinate. Succinate semialdehyde + NADP+ + H2O <=> Succinate + NADPH + H+ (R00714, EC 1.2.1.16, 1.2.1.79). Catalysed by succinate-semialdehyde dehydrogenase / glutarate-semialdehyde dehydrogenase: NNL38_16270, NNL38_20670.
- L-Glutamate <=> L-Glutamine. 2 L-Glutamate + NADP+ <=> L-Glutamine + 2-Oxoglutarate + NADPH + H+ (R00114, EC 1.4.1.13). Catalysed by glutamate synthase (NADPH) large chain: gltB; glutamate synthase (NADPH) small chain: NNL38_13450, NNL38_13460.
- L-Glutamate <=> 2-Oxoglutarate. L-Glutamate + NAD+ + H2O <=> 2-Oxoglutarate + Ammonia + NADH + H+ (R00243, EC 1.4.1.2). Catalysed by glutamate dehydrogenase: NNL38_07980.
- 2-Oxoglutarate <=> Succinyl-CoA. 2-Oxoglutarate + CoA + NAD+ <=> Succinyl-CoA + CO2 + NADH + H+ (R08549, EC 1.2.1.105). Catalysed by 2-oxoglutarate dehydrogenase E1 component: sucA (NNL38_04470); dihydrolipoyl dehydrogenase: NNL38_01065, lpdA; 2-oxoglutarate dehydrogenase E2 component (dihydrolipoamide succinyltransferase): odhB (NNL38_04475).
- L-Glutamate <=> L-Glutamyl-tRNA(Glu). tRNA(Glu) + L-Glutamate + ATP <=> L-Glutamyl-tRNA(Glu) + Diphosphate + AMP (R05578, EC 6.1.1.17). Catalysed by glutamyl-tRNA synthetase: gltX (NNL38_12000).
- L-Glutamyl-tRNA(Glu) <=> (S)-4-Amino-5-oxopentanoate. L-Glutamyl-tRNA(Glu) + NADPH + H+ <=> (S)-4-Amino-5-oxopentanoate + tRNA(Glu) + NADP+ (R04109, EC 1.2.1.70). Catalysed by glutamyl-tRNA reductase: hemA (NNL38_03605).
- (S)-4-Amino-5-oxopentanoate <=> 5-Aminolevulinate. 5-Aminolevulinate <=> (S)-4-Amino-5-oxopentanoate (R02272, EC 5.4.3.8). Catalysed by glutamate-1-semialdehyde 2,1-aminomutase: hemL (NNL38_13515), NNL38_18360.
- 5-Aminolevulinate <=> Porphobilinogen. 2 5-Aminolevulinate <=> Porphobilinogen + 2 H2O (R00036, EC 4.2.1.24). Catalysed by porphobilinogen synthase: hemB (NNL38_15620), hemB (NNL38_22860).
- Porphobilinogen <=> Hydroxymethylbilane. 4 Porphobilinogen + H2O <=> Hydroxymethylbilane + 4 Ammonia (R00084, EC 2.5.1.61). Catalysed by hydroxymethylbilane synthase: hemC (NNL38_15580).
- Hydroxymethylbilane <=> Uroporphyrinogen III. Hydroxymethylbilane <=> Uroporphyrinogen III + H2O (R03165, EC 4.2.1.75). Catalysed by uroporphyrinogen-III synthase: NNL38_15585.
- Uroporphyrinogen III <=> Precorrin 2. 2 S-Adenosyl-L-methionine + Uroporphyrinogen III <=> 2 S-Adenosyl-L-homocysteine + Precorrin 2 (R03194, EC 2.1.1.107). Catalysed by uroporphyrin-III C-methyltransferase / precorrin-2 dehydrogenase / sirohydrochlorin ferrochelatase: cobA (NNL38_05025), cysG (NNL38_14375); uroporphyrin-III C-methyltransferase: NNL38_15590.
- Precorrin 2 <=> Sirohydrochlorin. Precorrin 2 + NAD+ <=> Sirohydrochlorin + NADH + H+ (R03947, EC 1.3.1.76). Catalysed by uroporphyrin-III C-methyltransferase / precorrin-2 dehydrogenase / sirohydrochlorin ferrochelatase: cobA, cysG.
- Isocitrate <=> Glyoxylate. Isocitrate <=> Succinate + Glyoxylate (R00479, EC 4.1.3.1). Catalysed by isocitrate/methylisocitrate lyase: aceA.
- 3-Phospho-D-glycerate <=> 3-Phosphonooxypyruvate. 3-Phospho-D-glycerate + NAD+ <=> 3-Phosphonooxypyruvate + NADH + H+ (R01513, EC 1.1.1.95). Catalysed by D-3-phosphoglycerate dehydrogenase / 2-oxoglutarate reductase: serA (NNL38_02310), NNL38_08660.
- Glycerone phosphate <=> Methylglyoxal. Glycerone phosphate <=> Methylglyoxal + Orthophosphate (R01016, EC 4.2.3.3). Catalysed by methylglyoxal synthase: NNL38_10345.
- D-Ribose 5-phosphate <=> 5-Phospho-alpha-D-ribose 1-diphosphate. ATP + D-Ribose 5-phosphate <=> AMP + 5-Phospho-alpha-D-ribose 1-diphosphate (R01049, EC 2.7.6.1). Catalysed by ribose-phosphate pyrophosphokinase: NNL38_03590.
- Glutaconyl-1-CoA <=> Crotonoyl-CoA. Glutaconyl-1-CoA <=> Crotonoyl-CoA + CO2 (R03028, EC 1.3.8.6, 7.2.4.5). Catalysed by carboxybiotin decarboxylase: NNL38_02635.
- L-Serine <=> O-Acetyl-L-serine. L-Serine + Acetyl-CoA <=> O-Acetyl-L-serine + CoA (R00586, EC 2.3.1.30). Catalysed by serine O-acetyltransferase: cysE (NNL38_00885), NNL38_11595.
- Hydrogen sulfide + O-Acetyl-L-serine <=> Acetate + L-Cysteine. O-Acetyl-L-serine + Hydrogen sulfide <=> L-Cysteine + Acetate (R00897, EC 2.5.1.47). Catalysed by cysteine synthase: cysK (NNL38_12030).
- L-Serine <=> 5,10-Methylenetetrahydromethanopterin. L-Serine + 5,6,7,8-Tetrahydromethanopterin <=> 5,10-Methylenetetrahydromethanopterin + Glycine + H2O (R09099, EC 2.1.2.1). Catalysed by glycine hydroxymethyltransferase: NNL38_12375, NNL38_18175, NNL38_23245.
- 2-Phospho-D-glycerate <=> 3-Phospho-D-glycerate (R01518, EC 5.4.2.12). Catalysed by 2,3-bisphosphoglycerate-independent phosphoglycerate mutase: gpmM (NNL38_00865).
- alpha-D-Glucose 6-phosphate <=> beta-D-Fructose 6-phosphate (R02740, EC 5.3.1.9). Catalysed by glucose-6-phosphate isomerase: pgi.
- Homogentisate <=> 4-Maleylacetoacetate. Homogentisate + Oxygen <=> 4-Maleylacetoacetate (R02519, EC 1.13.11.5). Catalysed by homogentisate 1,2-dioxygenase: NNL38_17510.
- 4-Maleylacetoacetate <=> 4-Fumarylacetoacetate (R03181, EC 5.2.1.2). Catalysed by maleylacetoacetate isomerase: maiA (NNL38_17520).
- 4-Hydroxybenzoate <=> Phenol. 4-Hydroxybenzoate <=> Phenol + CO2 (R01238, EC 4.1.1.61). Catalysed by flavin prenyltransferase: NNL38_14230.
- 3,4-Dihydroxybenzoate <=> 3-Carboxy-cis,cis-muconate. 3,4-Dihydroxybenzoate + Oxygen <=> 3-Carboxy-cis,cis-muconate (R01631, EC 1.13.11.3). Catalysed by protocatechuate 3,4-dioxygenase, beta subunit: NNL38_17820.
- 2,3-Dihydroxytoluene <=> 2-Hydroxy-6-keto-2,4-heptadienoate. 2,3-Dihydroxytoluene + Oxygen <=> 2-Hydroxy-6-keto-2,4-heptadienoate (R04089, EC 1.13.11.2). Catalysed by catechol 2,3-dioxygenase: NNL38_21625.
- S-(Hydroxymethyl)glutathione <=> S-Formylglutathione. S-(Hydroxymethyl)glutathione + NAD+ <=> S-Formylglutathione + NADH + H+ (R06983, EC 1.1.1.284). Catalysed by S-(hydroxymethyl)glutathione dehydrogenase / alcohol dehydrogenase: NNL38_12410.
- S-Formylglutathione <=> Formate. S-Formylglutathione + H2O <=> Formate + Glutathione (R00527, EC 3.1.2.12). Catalysed by S-formylglutathione hydrolase: fghA (NNL38_12415).
- Methylamine <=> N-Methyl-L-glutamate. Methylamine + L-Glutamate <=> Ammonia + N-Methyl-L-glutamate (R01586, EC 2.1.1.21). Catalysed by methylamine---glutamate N-methyltransferase subunit C: NNL38_23320.
- Toluene <=> o-Cresol. Toluene + Oxygen + NADH + H+ <=> o-Cresol + NAD+ + H2O (R03560, EC 1.14.13.243). Catalysed by phenol/toluene 2-monooxygenase (NADH) P3/A3: NNL38_21605; phenol/toluene 2-monooxygenase (NADH) P1/A1: NNL38_21595; phenol/toluene 2-monooxygenase (NADH) P2/A2: NNL38_21600; phenol/toluene 2-monooxygenase (NADH) P4/A4: NNL38_21610; phenol/toluene 2-monooxygenase (NADH) P5/A5: NNL38_21615; phenol/toluene 2-monooxygenase (NADH) P0/A0: NNL38_21590.
- o-Cresol <=> 2,3-Dihydroxytoluene. o-Cresol + Oxygen + NADH + H+ <=> 2,3-Dihydroxytoluene + NAD+ + H2O (R03608, EC 1.14.13.243). Catalysed by phenol/toluene 2-monooxygenase (NADH) P3/A3: NNL38_21605; phenol/toluene 2-monooxygenase (NADH) P1/A1: NNL38_21595; phenol/toluene 2-monooxygenase (NADH) P2/A2: NNL38_21600; phenol/toluene 2-monooxygenase (NADH) P4/A4: NNL38_21610; phenol/toluene 2-monooxygenase (NADH) P5/A5: NNL38_21615; phenol/toluene 2-monooxygenase (NADH) P0/A0: NNL38_21590.
- L-Aspartate 4-semialdehyde <=> (2S,4S)-4-Hydroxy-2,3,4,5-tetrahydrodipicolinate. L-Aspartate 4-semialdehyde + Pyruvate <=> (2S,4S)-4-Hydroxy-2,3,4,5-tetrahydrodipicolinate + H2O (R10147, EC 4.3.3.7). Catalysed by 4-hydroxy-tetrahydrodipicolinate synthase: dapA (NNL38_03350), dapA (NNL38_06180), dapA (NNL38_17885), NNL38_18490.
- 5-Hydroxyectoine <=> (2S,3S)-2-Acetamido-3-hydroxy-4-aminobutyrate. 5-Hydroxyectoine + H2O <=> (2S,3S)-2-Acetamido-3-hydroxy-4-aminobutyrate (R13638, EC 3.5.4.44). Catalysed by ectoine hydrolase: doeA.
- (2S,3S)-2-Acetamido-3-hydroxy-4-aminobutyrate <=> 4-Amino-L-allothreonine. (2S,3S)-2-Acetamido-3-hydroxy-4-aminobutyrate + H2O <=> 4-Amino-L-allothreonine + Acetate (R13639, EC 3.5.1.125). Catalysed by N2-acetyl-L-2,4-diaminobutanoate deacetylase: doeB.
- 3-Hydroxypimeloyl-CoA <=> 3-Oxopimeloyl-CoA. 3-Hydroxypimeloyl-CoA + NAD+ <=> 3-Oxopimeloyl-CoA + NADH + H+ (R05305, EC 1.1.1.35). Catalysed by 3-hydroxyacyl-CoA dehydrogenase / enoyl-CoA hydratase / 3-hydroxybutyryl-CoA epimerase: fadJ; 3-hydroxyacyl-CoA dehydrogenase / enoyl-CoA hydratase / 3-hydroxybutyryl-CoA epimerase / enoyl-CoA isomerase: fadB.
- 3-Oxopimeloyl-CoA <=> Glutaryl-CoA. 3-Oxopimeloyl-CoA + CoA <=> Glutaryl-CoA + Acetyl-CoA (R05586, EC 2.3.1.16). Catalysed by acetyl-CoA acyltransferase: fadA, fadI.
- Xanthine <=> Urate. Xanthine + NAD+ + H2O <=> Urate + NADH + H+ (R02103, EC 1.17.1.4). Catalysed by xanthine dehydrogenase small subunit: xdhA (NNL38_22070); xanthine dehydrogenase large subunit: xdhB (NNL38_22065).
- 5-Hydroxyisourate <=> 5-Hydroxy-2-oxo-4-ureido-2,5-dihydro-1H-imidazole-5-carboxylate. 5-Hydroxyisourate + H2O <=> 5-Hydroxy-2-oxo-4-ureido-2,5-dihydro-1H-imidazole-5-carboxylate (R06601, EC 3.5.2.17). Catalysed by 5-hydroxyisourate hydrolase: uraH (NNL38_22020).
- (S)-Allantoin <=> Allantoate. (S)-Allantoin + H2O <=> Allantoate (R02425, EC 3.5.2.5). Catalysed by allantoinase: puuE (NNL38_22025).
- Allantoate <=> (S)-Ureidoglycolate + Urea. Allantoate + H2O <=> (S)-Ureidoglycolate + Urea (R02422, EC 3.5.3.4). Catalysed by allantoicase: alc (NNL38_22035).
- Ammonia <=> L-Glutamine. ATP + L-Glutamate + Ammonia <=> ADP + Orthophosphate + L-Glutamine (R00253, EC 6.3.1.2). Catalysed by glutamine synthetase: glnA (NNL38_15405), NNL38_17165, NNL38_22765.
- 3'-Phosphoadenylyl sulfate <=> Adenylyl sulfate. 3'-Phosphoadenylyl sulfate + H2O <=> Adenylyl sulfate + Orthophosphate (R00508, EC 3.1.3.7). Catalysed by 3'(2'), 5'-bisphosphate nucleotidase: cysQ (NNL38_14350), cysQ (NNL38_15285), NNL38_20315.
- O-Succinyl-L-homoserine + Hydrogen sulfide <=> L-Homocysteine + Succinate (R01288, EC 2.5.1.48). Catalysed by cystathionine gamma-synthase: NNL38_01015.
- 3-Oxoadipate <=> 3-Oxoadipyl-CoA. Succinyl-CoA + 3-Oxoadipate <=> Succinate + 3-Oxoadipyl-CoA (R02990, EC 2.8.3.6). Catalysed by 3-oxoadipate CoA-transferase, alpha subunit: NNL38_18350.
- Thiosulfate <=> Sulfite. Thiosulfate + Cyanide ion <=> Sulfite + Thiocyanate (R01931, EC 2.8.1.1). Catalysed by thiosulfate/3-mercaptopyruvate sulfurtransferase: NNL38_24175; thiosulfate sulfurtransferase: glpE (NNL38_00480).
- Thiosulfate <=> Tetrathionate. Tetrathionate + 2 e- <=> 2 Thiosulfate (R10150). Catalysed by tetrathionate reductase subunit A: NNL38_21430; tetrathionate reductase subunit B: NNL38_21440; tetrathionate reductase subunit C: nrfD (NNL38_21435).
- Carbamoyl phosphate <=> Ammonia + CO2. ATP + Ammonia + HCO3- <=> ADP + Carbamoyl phosphate + H2O (R00150, EC 2.7.2.2). Catalysed by carbamate kinase: arcC (NNL38_13785).
- D-Glucose 1-phosphate <=> UDP-glucose. UTP + D-Glucose 1-phosphate <=> Diphosphate + UDP-glucose (R00289, EC 2.7.7.9). Catalysed by UTP--glucose-1-phosphate uridylyltransferase: galU (NNL38_11360), galU (NNL38_11555), galU (NNL38_18000).
- UDP-glucose <=> UDP-glucuronate. UDP-glucose + H2O + 2 NAD+ <=> UDP-glucuronate + 2 NADH + 2 H+ (R00286, EC 1.1.1.22). Catalysed by UDPglucose 6-dehydrogenase: NNL38_11455.
- O-Phospho-L-serine <=> L-Serine. O-Phospho-L-serine + H2O <=> L-Serine + Orthophosphate (R00582, EC 3.1.3.3). Catalysed by phosphoserine phosphatase: serB (NNL38_12970).
- (R)-Lactate <=> Pyruvate. (R)-Lactate + NAD+ <=> Pyruvate + NADH + H+ (R00704, EC 1.1.1.28). Catalysed by D-lactate dehydrogenase: NNL38_10450.
- Ethanol <=> Acetaldehyde. Ethanol + NAD+ <=> Acetaldehyde + NADH + H+ (R00754, EC 1.1.1.1). Catalysed by S-(hydroxymethyl)glutathione dehydrogenase / alcohol dehydrogenase: NNL38_12410; acetaldehyde dehydrogenase / alcohol dehydrogenase: adhE; alcohol dehydrogenase: yiaY (NNL38_05050).
- D-Fructose 1-phosphate <=> Glycerone phosphate. D-Fructose 1-phosphate <=> Glycerone phosphate + D-Glyceraldehyde (R02568, EC 4.1.2.13). Catalysed by fructose-bisphosphate aldolase, class II: fbaA.
- D-Glucose 1-phosphate <=> alpha-D-Glucose 6-phosphate (R00959, EC 5.4.2.2). Catalysed by phosphoglucomutase: pgm (NNL38_04425).
- Butanal <=> Butanoyl-CoA. Butanal + CoA + NAD+ <=> Butanoyl-CoA + NADH + H+ (R01172, EC 1.2.1.10, 1.2.1.87). Catalysed by acetaldehyde dehydrogenase (acetylating): NNL38_10105; acetaldehyde dehydrogenase / alcohol dehydrogenase: adhE; acetaldehyde/propanal dehydrogenase: NNL38_21640.
- Butanoyl-CoA <=> Crotonoyl-CoA. Butanoyl-CoA + NAD+ <=> Crotonoyl-CoA + NADH + H+ (R01171, EC 1.3.1.44). Catalysed by enoyl-[acyl-carrier protein] reductase / trans-2-enoyl-CoA reductase (NAD+): NNL38_05460, NNL38_19710.
- myo-Inositol <=> 2,4,6/3,5-Pentahydroxycyclohexanone. myo-Inositol + NAD+ <=> 2,4,6/3,5-Pentahydroxycyclohexanone + NADH + H+ (R01183, EC 1.1.1.18). Catalysed by myo-inositol 2-dehydrogenase / D-chiro-inositol 1-dehydrogenase: iolG (NNL38_22685).
- 2,4,6/3,5-Pentahydroxycyclohexanone <=> 3D-3,5/4-Trihydroxycyclohexane-1,2-dione. 2,4,6/3,5-Pentahydroxycyclohexanone <=> 3D-3,5/4-Trihydroxycyclohexane-1,2-dione + H2O (R02782, EC 4.2.1.44). Catalysed by inosose dehydratase: iolE (NNL38_22675).
- 3D-3,5/4-Trihydroxycyclohexane-1,2-dione <=> 5-Deoxy-D-glucuronate. 3D-3,5/4-Trihydroxycyclohexane-1,2-dione + H2O <=> 5-Deoxy-D-glucuronate (R08603, EC 3.7.1.22). Catalysed by 3D-(3,5/4)-trihydroxycyclohexane-1,2-dione acylhydrolase (decyclizing): iolD (NNL38_22665).
- 5-Deoxy-D-glucuronate <=> 2-Deoxy-5-keto-D-gluconic acid (R08503, EC 5.3.1.30). Catalysed by 5-deoxy-glucuronate isomerase: iolB (NNL38_22660).
- 2-Deoxy-5-keto-D-gluconic acid <=> 2-Deoxy-5-keto-D-gluconic acid 6-phosphate. 2-Deoxy-5-keto-D-gluconic acid + ATP <=> 2-Deoxy-5-keto-D-gluconic acid 6-phosphate + ADP (R05661, EC 2.7.1.92). Catalysed by 5-dehydro-2-deoxygluconokinase: iolC (NNL38_22670).
- Benzoyl phosphate <=> Benzoate. Benzoyl phosphate + H2O <=> Benzoate + Orthophosphate (R01421, EC 3.6.1.7). Catalysed by acylphosphatase: yccX (NNL38_06410).
- D-Glucuronate <=> D-Fructuronate (R01482, EC 5.3.1.12). Catalysed by glucuronate isomerase: uxaC.
- Pyridoxamine <=> Pyridoxal. Pyridoxamine + H2O + Oxygen <=> Pyridoxal + Ammonia + Hydrogen peroxide (R01710, EC 1.4.3.5). Catalysed by pyridoxamine 5'-phosphate oxidase: pdxH (NNL38_19645).
- Pyridoxine <=> Pyridoxal. Pyridoxine + Oxygen <=> Pyridoxal + Hydrogen peroxide (R01711, EC 1.4.3.5). Catalysed by pyridoxamine 5'-phosphate oxidase: pdxH.
- L-Homoserine <=> O-Phospho-L-homoserine. ATP + L-Homoserine <=> ADP + O-Phospho-L-homoserine (R01771, EC 2.7.1.39). Catalysed by homoserine kinase: thrB (NNL38_13390).
- O-Phospho-L-homoserine <=> L-Threonine. O-Phospho-L-homoserine + H2O <=> L-Threonine + Orthophosphate (R01466, EC 4.2.3.1). Catalysed by threonine synthase: thrC (NNL38_13385).
- L-Homoserine <=> L-Aspartate 4-semialdehyde. L-Homoserine + NAD+ <=> L-Aspartate 4-semialdehyde + NADH + H+ (R01773, EC 1.1.1.3). Catalysed by bifunctional aspartokinase / homoserine dehydrogenase 1: thrA; bifunctional aspartokinase / homoserine dehydrogenase 2: NNL38_01020.
- L-Homoserine <=> L-Aspartate 4-semialdehyde. L-Homoserine + NADP+ <=> L-Aspartate 4-semialdehyde + NADPH + H+ (R01775, EC 1.1.1.3). Catalysed by bifunctional aspartokinase / homoserine dehydrogenase 1: thrA; bifunctional aspartokinase / homoserine dehydrogenase 2: NNL38_01020.
- L-Homoserine <=> O-Succinyl-L-homoserine. Succinyl-CoA + L-Homoserine <=> CoA + O-Succinyl-L-homoserine (R01777, EC 2.3.1.46). Catalysed by homoserine O-succinyltransferase/O-acetyltransferase: metA (NNL38_01475).
- (S)-Lactaldehyde <=> (S)-Lactate. (S)-Lactaldehyde + NAD+ + H2O <=> (S)-Lactate + NADH + H+ (R01446, EC 1.2.1.22). Catalysed by lactaldehyde dehydrogenase / glycolaldehyde dehydrogenase: aldA.
- D-Mannonate <=> D-Fructuronate. D-Mannonate + NAD+ <=> D-Fructuronate + NADH + H+ (R02454, EC 1.1.1.57). Catalysed by fructuronate reductase: NNL38_24290.
- Trimethylamine N-oxide <=> Trimethylamine. Trimethylamine + 2 Ferricytochrome c + H2O <=> Trimethylamine N-oxide + 2 Ferrocytochrome c + 2 H+ (R02560, EC 1.7.2.3). Catalysed by trimethylamine-N-oxide reductase (cytochrome c): torA (NNL38_06630).
- N-Succinyl-LL-2,6-diaminoheptanedioate <=> LL-2,6-Diaminoheptanedioate. N-Succinyl-LL-2,6-diaminoheptanedioate + H2O <=> Succinate + LL-2,6-Diaminoheptanedioate (R02734, EC 3.5.1.18). Catalysed by succinyl-diaminopimelate desuccinylase: dapE (NNL38_12140).
- LL-2,6-Diaminoheptanedioate <=> meso-2,6-Diaminoheptanedioate (R02735, EC 5.1.1.7). Catalysed by diaminopimelate epimerase: dapF (NNL38_15555).
- meso-2,6-Diaminoheptanedioate <=> L-Lysine. meso-2,6-Diaminoheptanedioate <=> L-Lysine + CO2 (R00451, EC 4.1.1.20). Catalysed by diaminopimelate decarboxylase: lysA (NNL38_15560).
- D-Fructose <=> D-Fructose 1-phosphate. Protein N(pi)-phospho-L-histidine + D-Fructose <=> Protein histidine + D-Fructose 1-phosphate (R03232, EC 2.7.1.202). Catalysed by fructose PTS system EIIBC or EIIC component: fruA (NNL38_06845).
- 2-Carboxy-2,5-dihydro-5-oxofuran-2-acetate <=> 2-Oxo-2,3-dihydrofuran-5-acetate. 2-Carboxy-2,5-dihydro-5-oxofuran-2-acetate <=> 2-Oxo-2,3-dihydrofuran-5-acetate + CO2 (R03470, EC 4.1.1.44). Catalysed by 4-carboxymuconolactone decarboxylase: NNL38_04825, NNL38_04840, NNL38_08050.
- 3-Hydroxy-3-(4-methylpent-3-en-1-yl)glutaryl-CoA <=> 7-Methyl-3-oxo-6-octenoyl-CoA. 3-Hydroxy-3-(4-methylpent-3-en-1-yl)glutaryl-CoA <=> 7-Methyl-3-oxo-6-octenoyl-CoA + Acetate (R08090, EC 4.1.3.4). Catalysed by hydroxymethylglutaryl-CoA lyase: NNL38_16165.
- 7-Methyl-3-oxo-6-octenoyl-CoA <=> 5-Methylhex-4-enoyl-CoA + Acetyl-CoA. 7-Methyl-3-oxo-6-octenoyl-CoA + CoA <=> 5-Methylhex-4-enoyl-CoA + Acetyl-CoA (R08091, EC 2.3.1.16). Catalysed by acetyl-CoA acyltransferase: fadA, fadI.
- (2E)-5-Methylhexa-2,4-dienoyl-CoA <=> 3-Hydroxy-5-methylhex-4-enoyl-CoA. (2E)-5-Methylhexa-2,4-dienoyl-CoA + H2O <=> 3-Hydroxy-5-methylhex-4-enoyl-CoA (R08093, EC 4.2.1.17). Catalysed by 3-hydroxyacyl-CoA dehydrogenase / enoyl-CoA hydratase / 3-hydroxybutyryl-CoA epimerase: fadJ; 3-hydroxyacyl-CoA dehydrogenase / enoyl-CoA hydratase / 3-hydroxybutyryl-CoA epimerase / enoyl-CoA isomerase: fadB.
- 3-Hydroxy-5-methylhex-4-enoyl-CoA <=> 5-Methyl-3-oxo-4-hexenoyl-CoA. 3-Hydroxy-5-methylhex-4-enoyl-CoA + NAD+ <=> 5-Methyl-3-oxo-4-hexenoyl-CoA + NADH + H+ (R08094, EC 1.1.1.35). Catalysed by 3-hydroxyacyl-CoA dehydrogenase / enoyl-CoA hydratase / 3-hydroxybutyryl-CoA epimerase: fadJ; 3-hydroxyacyl-CoA dehydrogenase / enoyl-CoA hydratase / 3-hydroxybutyryl-CoA epimerase / enoyl-CoA isomerase: fadB.
- 5-Methyl-3-oxo-4-hexenoyl-CoA <=> 3-Methylcrotonyl-CoA. 5-Methyl-3-oxo-4-hexenoyl-CoA + CoA <=> 3-Methylcrotonyl-CoA + Acetyl-CoA (R08095, EC 2.3.1.16). Catalysed by acetyl-CoA acyltransferase: fadA, fadI.
- 2-Aminoethylphosphonate <=> Phosphonoacetaldehyde. 2-Aminoethylphosphonate + Pyruvate <=> Phosphonoacetaldehyde + L-Alanine (R04152, EC 2.6.1.37). Catalysed by 2-aminoethylphosphonate-pyruvate transaminase: phnW (NNL38_08965).
- O-Phospho-L-serine <=> 3-Phosphonooxypyruvate. O-Phospho-L-serine + 2-Oxoglutarate <=> 3-Phosphonooxypyruvate + L-Glutamate (R04173, EC 2.6.1.52). Catalysed by phosphoserine aminotransferase: serC (NNL38_05325).
- 2,3,4,5-Tetrahydrodipicolinate <=> (2S,4S)-4-Hydroxy-2,3,4,5-tetrahydrodipicolinate. 2,3,4,5-Tetrahydrodipicolinate + NAD+ + H2O <=> (2S,4S)-4-Hydroxy-2,3,4,5-tetrahydrodipicolinate + NADH + H+ (R04198, EC 1.17.1.8). Catalysed by 4-hydroxy-tetrahydrodipicolinate reductase: dapB (NNL38_13180).
- 2,3,4,5-Tetrahydrodipicolinate <=> (2S,4S)-4-Hydroxy-2,3,4,5-tetrahydrodipicolinate. 2,3,4,5-Tetrahydrodipicolinate + NADP+ + H2O <=> (2S,4S)-4-Hydroxy-2,3,4,5-tetrahydrodipicolinate + NADPH + H+ (R04199, EC 1.17.1.8). Catalysed by 4-hydroxy-tetrahydrodipicolinate reductase: dapB.
- 2,3,4,5-Tetrahydrodipicolinate <=> N-Succinyl-2-L-amino-6-oxoheptanedioate. Succinyl-CoA + 2,3,4,5-Tetrahydrodipicolinate + H2O <=> CoA + N-Succinyl-2-L-amino-6-oxoheptanedioate (R04365, EC 2.3.1.117). Catalysed by 2,3,4,5-tetrahydropyridine-2,6-dicarboxylate N-succinyltransferase: dapD (NNL38_02830).
- N-Succinyl-LL-2,6-diaminoheptanedioate <=> N-Succinyl-2-L-amino-6-oxoheptanedioate. N-Succinyl-LL-2,6-diaminoheptanedioate + 2-Oxoglutarate <=> N-Succinyl-2-L-amino-6-oxoheptanedioate + L-Glutamate (R04475, EC 2.6.1.17). Catalysed by acetylornithine/N-succinyldiaminopimelate aminotransferase: NNL38_01155.
- 3-Sulfocatechol <=> 2-Hydroxymuconate. 3-Sulfocatechol + Oxygen + H2O <=> 2-Hydroxymuconate + Sulfite (R07795, EC 1.13.11.2). Catalysed by catechol 2,3-dioxygenase: NNL38_21625.
- Chloroacetaldehyde <=> Chloroacetic acid. Chloroacetaldehyde + NAD+ + H2O <=> Chloroacetic acid + NADH + H+ (R05286, EC 1.2.1.3). Catalysed by aldehyde dehydrogenase (NAD+): NNL38_08125.
- trans-3-Chloro-2-propene-1-ol <=> trans-3-Chloroallyl aldehyde. trans-3-Chloro-2-propene-1-ol + NAD+ <=> trans-3-Chloroallyl aldehyde + NADH + H+ (R05233, EC 1.1.1.1). Catalysed by S-(hydroxymethyl)glutathione dehydrogenase / alcohol dehydrogenase: NNL38_12410; acetaldehyde dehydrogenase / alcohol dehydrogenase: adhE; alcohol dehydrogenase: yiaY.
- trans-3-Chloroallyl aldehyde <=> trans-3-Chloroacrylic acid. trans-3-Chloroallyl aldehyde + H2O <=> trans-3-Chloroacrylic acid + 2 H+ (R05237, EC 1.2.1.3). Catalysed by aldehyde dehydrogenase (NAD+): NNL38_08125.
- cis-3-Chloro-2-propene-1-ol <=> cis-3-Chloroallyl aldehyde. cis-3-Chloro-2-propene-1-ol + NAD+ <=> cis-3-Chloroallyl aldehyde + NADH + H+ (R05234, EC 1.1.1.1). Catalysed by S-(hydroxymethyl)glutathione dehydrogenase / alcohol dehydrogenase: NNL38_12410; acetaldehyde dehydrogenase / alcohol dehydrogenase: adhE; alcohol dehydrogenase: yiaY.
- cis-3-Chloroallyl aldehyde <=> cis-3-Chloroacrylic acid. cis-3-Chloroallyl aldehyde + H2O <=> cis-3-Chloroacrylic acid + 2 H+ (R05238, EC 1.2.1.3). Catalysed by aldehyde dehydrogenase (NAD+): NNL38_08125.
- 3-Vinylcatechol <=> 2-Hydroxy-6-oxoocta-2,4,7-trienoate. 3-Vinylcatechol + Oxygen <=> 2-Hydroxy-6-oxoocta-2,4,7-trienoate (R05404, EC 1.13.11.2). Catalysed by catechol 2,3-dioxygenase: NNL38_21625.
- Benzoylacetyl-CoA <=> Benzoyl-CoA. Benzoylacetyl-CoA + CoA <=> Benzoyl-CoA + Acetyl-CoA (R05506, EC 2.3.1.16). Catalysed by acetyl-CoA acyltransferase: fadA, fadI.
- 4-Chlorocatechol <=> 5-Chloro-2-hydroxymuconic semialdehyde. 4-Chlorocatechol + Oxygen <=> 5-Chloro-2-hydroxymuconic semialdehyde (R05406, EC 1.13.11.2). Catalysed by catechol 2,3-dioxygenase: NNL38_21625.
- Lactoyl-CoA <=> (S)-Lactate. Lactoyl-CoA + Acetate <=> (S)-Lactate + Acetyl-CoA (R05508, EC 2.8.3.1). Catalysed by propionate CoA-transferase: NNL38_19745, NNL38_21675.
- D-Mannonate <=> 2-Dehydro-3-deoxy-D-gluconate. D-Mannonate <=> 2-Dehydro-3-deoxy-D-gluconate + H2O (R05606, EC 4.2.1.8). Catalysed by mannonate dehydratase: uxuA (NNL38_24315).
- 1-Hydroxymethylnaphthalene <=> 1-Naphthaldehyde. 1-Hydroxymethylnaphthalene + NAD+ <=> 1-Naphthaldehyde + NADH + H+ (R06917, EC 1.1.1.1). Catalysed by S-(hydroxymethyl)glutathione dehydrogenase / alcohol dehydrogenase: NNL38_12410; acetaldehyde dehydrogenase / alcohol dehydrogenase: adhE; alcohol dehydrogenase: yiaY.
- (2-Naphthyl)methanol <=> 2-Naphthaldehyde. (2-Naphthyl)methanol + NAD+ <=> 2-Naphthaldehyde + NADH + H+ (R06927, EC 1.1.1.1). Catalysed by S-(hydroxymethyl)glutathione dehydrogenase / alcohol dehydrogenase: NNL38_12410; acetaldehyde dehydrogenase / alcohol dehydrogenase: adhE; alcohol dehydrogenase: yiaY.
- 3-Hydroxy-5-oxohexanoate <=> 3-Hydroxy-5-oxohexanoyl-CoA. 3-Hydroxy-5-oxohexanoate + Acetyl-CoA <=> 3-Hydroxy-5-oxohexanoyl-CoA + Acetate (R07832, EC 2.8.3.8). Catalysed by acetate CoA/acetoacetate CoA-transferase alpha subunit: NNL38_04495; acetate CoA/acetoacetate CoA-transferase beta subunit: NNL38_04490.
- Trinitrotoluene <=> 4-Hydroxylamino-2,6-dinitrotoluene. Trinitrotoluene + 2 NADPH + 2 H+ <=> 4-Hydroxylamino-2,6-dinitrotoluene + 2 NADP+ + H2O (R08014, EC 1.-.-.-). Catalysed by nitroreductase: nfsA (NNL38_05495); N-ethylmaleimide reductase: NNL38_18065.
- Trinitrotoluene <=> 4-Hydroxylamino-2,6-dinitrotoluene. Trinitrotoluene + 2 NADH + 2 H+ <=> 4-Hydroxylamino-2,6-dinitrotoluene + 2 NAD+ + H2O (R08017, EC 1.-.-.-). Catalysed by nitroreductase: nfsA; N-ethylmaleimide reductase: NNL38_18065.
- Trinitrotoluene <=> 2-Hydroxylamino-4,6-dinitrotoluene. Trinitrotoluene + 2 NADH + 2 H+ <=> 2-Hydroxylamino-4,6-dinitrotoluene + 2 NAD+ + H2O (R08042, EC 1.-.-.-). Catalysed by nitroreductase: nfsA; N-ethylmaleimide reductase: NNL38_18065.
- 1D-chiro-Inositol <=> 1-Keto-D-chiro-inositol. 1D-chiro-Inositol + NAD+ <=> 1-Keto-D-chiro-inositol + NADH + H+ (R09951, EC 1.1.1.369). Catalysed by myo-inositol 2-dehydrogenase / D-chiro-inositol 1-dehydrogenase: iolG.
- 3,24-Dioxocholest-4-en-26-oyl-CoA <=> 3-Oxochol-4-en-24-oyl-CoA. 3,24-Dioxocholest-4-en-26-oyl-CoA + CoA <=> 3-Oxochol-4-en-24-oyl-CoA + Propanoyl-CoA (R13467, EC 2.3.1.16). Catalysed by acetyl-CoA acyltransferase: fadA, fadI.
- 3,22-Dioxochol-4-en-24-oyl-CoA <=> 3-Oxopregnene-20-carboxyl-CoA. 3,22-Dioxochol-4-en-24-oyl-CoA + CoA <=> 3-Oxopregnene-20-carboxyl-CoA + Acetyl-CoA (R13471, EC 2.3.1.16). Catalysed by acetyl-CoA acyltransferase: fadA, fadI.
- 3-[(3aS,4S,5R,7aS)-5-Hydroxy-7a-methyl-1-oxooctahydro-1H-inden-4-yl]-3-oxopropanoyl-CoA <=> (3aS,4S,5R,7aS)-5-Hydroxy-7a-methyl-1-oxooctahydro-1H-indene-4-carboxyl-CoA + Acetyl-CoA. 3-[(3aS,4S,5R,7aS)-5-Hydroxy-7a-methyl-1-oxooctahydro-1H-inden-4-yl]-3-oxopropanoyl-CoA + CoA <=> (3aS,4S,5R,7aS)-5-Hydroxy-7a-methyl-1-oxooctahydro-1H-indene-4-carboxyl-CoA + Acetyl-CoA (R13479, EC 2.3.1.16). Catalysed by acetyl-CoA acyltransferase: fadA, fadI.
- 9-Carboxy-6-methyl-3,7-dioxononanoyl-CoA <=> 7-Carboxy-4-methyl-5-oxoheptanoyl-CoA. 9-Carboxy-6-methyl-3,7-dioxononanoyl-CoA + CoA <=> 7-Carboxy-4-methyl-5-oxoheptanoyl-CoA + Acetyl-CoA (R13483, EC 2.3.1.16). Catalysed by acetyl-CoA acyltransferase: fadA, fadI.

[Other genes on the map]
- torC (NNL38_06635): (GenBank) pentaheme c-type cytochrome TorC [K03532]
- torD (NNL38_06625): (GenBank) molecular chaperone TorD [K03533]
- fdx (NNL38_12520): ferredoxin, 2Fe-2S [K04755]

[Modules complete in this genome]
- Ectoine biosynthesis, aspartate => ectoine (M00033)
- Pentose phosphate pathway (Pentose phosphate cycle) (M00004)
- Pentose phosphate pathway, oxidative phase, glucose-6P => ribulose-5P (M00006)
- Pentose phosphate pathway, non-oxidative phase, fructose-6P => ribose-5P (M00007)
- Assimilatory sulfate reduction, sulfate => H2S (M00176)
- Benzene degradation, benzene => catechol (M00548)
- Dissimilatory nitrate reduction, nitrate => ammonia (M00530)
- Catechol meta-cleavage, catechol => acetyl-CoA / 4-methylcatechol => propanoyl-CoA (M00569)
- Phosphate acetyltransferase-acetate kinase pathway, acetyl-CoA => acetate (M00579)
- CAM (Crassulacean acid metabolism), dark (M00168)
- Ectoine degradation, ectoine => aspartate (M00919)
- Methylcitrate cycle (M00982)
